O-glycan metabolism in Homo sapiens
Subsystem of blankName (saracardoso/Metabolic_Models), a genome-scale metabolic model of Homo sapiens. It holds 19 reactions and 33 genes.

- [protein] + serine → [protein]-L-serine + H2O in the cytosol. MAR07197, no gene assigned. Closed in the default model.
- [protein]-L-serine + UDP-N-acetyl-D-galactosamine → H+ + Tn-antigen + UDP in the Golgi apparatus. MAR07436 (EC 2.4.1.41), encoded by GALNT16 or GALNTL5 or GALNT7 or GALNT18 or GALNT3 or GALNT12 or GALNT8 or GALNT15 or GALNT5 or GALNT6 or GALNT1 or GALNT2 or GALNT13 or GALNT14 or GALNT10 or GALNTL6 or GALNT11 or GALNT9 or GALNT17 or GALNT4 or POC1B-GALNT4. KEGG R05907; MetaNetX MNXR100001, MNXR109937.
- Tn-antigen + UDP-N-acetylglucosamine → core 3 + H+ + UDP in the Golgi apparatus. MAR07174 (EC 2.4.1.147), encoded by B3GNT6. KEGG R05909; MetaNetX MNXR96855. Closed in the default model.
- core 3 + UDP-N-acetylglucosamine → core 4 + H+ + UDP in the Golgi apparatus. MAR07175 (EC 2.4.1.148), encoded by GCNT3 or B3GNT6. KEGG R05915; MetaNetX MNXR96856. Closed in the default model.
- Tn-antigen + UDP-N-acetylglucosamine → G00031 + H+ + UDP in the Golgi apparatus. MAR07180 (EC 2.4.1.102), encoded by GCNT3 or GCNT4 or GCNT1. KEGG R05910; MetaNetX MNXR109938.
- G00031 + UDP-galactose → G00032 + H+ + UDP in the Golgi apparatus. MAR07181 (EC 2.4.1.-), encoded by B4GALT5. KEGG R07628; MetaNetX MNXR111230.
- CMP-N-acetylneuraminate + Tn-antigen → CMP + H+ + sialyl-Tn antigen in the Golgi apparatus. MAR07183 (EC 2.4.99.3), encoded by ST6GALNAC1. KEGG R05911; MetaNetX MNXR102026.
- Tn-antigen + UDP-galactose → H+ + T-antigen + UDP in the Golgi apparatus. MAR07438 (EC 2.4.1.122), encoded by C1GALT1 or C1GALT1C1. KEGG R05908; MetaNetX MNXR101800. Closed in the default model.
- CMP-N-acetylneuraminate + T-antigen → CMP + H+ + sialyl-T antigen in the Golgi apparatus. MAR07171 (EC 2.4.99.4), encoded by ST3GAL1 or ST3GAL4 or ST3GAL2. KEGG R05913; MetaNetX MNXR104147, MNXR108986. Closed in the default model.
- CMP-N-acetylneuraminate + sialyl-T antigen → CMP + disialyl-T antigen + H+ in the Golgi apparatus. MAR07172 (EC 2.4.99.3), encoded by ST6GALNAC1. KEGG R05914; MetaNetX MNXR102025, MNXR109939. Closed in the default model.
- T-antigen + UDP-N-acetylglucosamine → core 2 + H+ + UDP in the Golgi apparatus. MAR07440 (EC 2.4.1.102), encoded by GCNT3 or GCNT4 or GCNT1. MetaNetX MNXR96854. Closed in the default model.
- core 2 + UDP-N-acetylglucosamine → glcnac-alpha-1,4-core 2 + H+ + UDP in the Golgi apparatus. MAR08255 (EC 2.4.1.-), encoded by A4GNT. MetaNetX MNXR95131. Closed in the default model.
- T-antigen + UDP-N-acetylglucosamine → glcnac-alpha-1,4-core 1 + H+ + UDP in the Golgi apparatus. MAR08254 (EC 2.4.1.-), encoded by A4GNT. MetaNetX MNXR95130. Closed in the default model.
- Tn-antigen + UDP-N-acetyl-D-galactosamine → core 5 + H+ + UDP in the Golgi apparatus. MAR08256, no gene assigned. MetaNetX MNXR96858. Closed in the default model.
- Tn-antigen + UDP-N-acetylglucosamine → core 6 + H+ + UDP in the Golgi apparatus. MAR08257, encoded by GCNT1. MetaNetX MNXR96859. Closed in the default model.
- core 6 + UDP-galactose → F1alpha + H+ + UDP in the Golgi apparatus. MAR08258, no gene assigned. MetaNetX MNXR101801. Closed in the default model.
- Tn-antigen + UDP-N-acetyl-D-galactosamine → core 7 + H+ + UDP in the Golgi apparatus. MAR08260, no gene assigned. MetaNetX MNXR96860. Closed in the default model.
- Tn-antigen + UDP-galactose → core 8 + H+ + UDP in the Golgi apparatus. MAR08261, no gene assigned. MetaNetX MNXR96863. Closed in the default model.
- UDP-N-acetyl-D-galactosamine + Protein-Linked Serine Or Threonine Residue (O-Glycosylation Site) → H+ + Tn-antigen + UDP in the Golgi apparatus. Galnac Transferase, Golgi Apparatus (EC 2.4.1.41), encoded by GALNT7 or GALNT3 or GALNT12 or GALNT8 or GALNT15 or GALNT5 or GALNT6 or GALNT1 or GALNT2 or GALNT13 or GALNT14 or GALNT10 or GALNT11 or GALNT9 or GALNT4. PMID 10767557, 12417297, 12507512, 12634319, 15147861, 9765313. MetaNetX MNXR100001.

Genes: ST3GAL1, ST3GAL4, ST3GAL2, ST6GALNAC1, B3GNT6, GCNT3, GCNT4, GCNT1, B4GALT5, GALNT16, GALNTL5, GALNT7, GALNT18, GALNT3, GALNT12, GALNT8, GALNT15, GALNT5, GALNT6, GALNT1, GALNT2, GALNT13, GALNT14, GALNT10, GALNTL6, GALNT11, GALNT9, GALNT17, GALNT4, POC1B-GALNT4, C1GALT1, C1GALT1C1, A4GNT